Pathway: Microbial metabolism in diverse environments - Mycobacterium sp. MOTT36Y (part 1 of 3)
KEGG pathway mmm01120
Organism: Mycobacterium sp. MOTT36Y (Prokaryotes > Bacteria > Actinomycetota > Mycobacterium)
Projected from a reference pathway through KEGG orthologs, so not all of it need apply to this organism.
Class: Pathway map

## Pentose phosphate pathway (Pentose phosphate cycle) (module M00004, complete in this genome)
1. beta-D-Glucose 6-phosphate <=> D-Glucono-1,5-lactone 6-phosphate. beta-D-Glucose 6-phosphate + NADP+ <=> D-Glucono-1,5-lactone 6-phosphate + NADPH + H+ (R02736, EC 1.1.1.363, 1.1.1.49). Catalysed by glucose-6-phosphate 1-dehydrogenase: W7S_05635, W7S_12345, W7S_15960. Alternatively: beta-D-Glucose 6-phosphate + NAD+ <=> D-Glucono-1,5-lactone 6-phosphate + NADH + H+ (R10907, EC 1.1.1.363). Catalysed by glucose-6-phosphate 1-dehydrogenase: W7S_05635, W7S_12345, W7S_15960.
2. D-Glucono-1,5-lactone 6-phosphate <=> 6-Phospho-D-gluconate. D-Glucono-1,5-lactone 6-phosphate + H2O <=> 6-Phospho-D-gluconate (R02035, EC 3.1.1.31). Catalysed by 6-phosphogluconolactonase: W7S_15970.
3. 6-Phospho-D-gluconate <=> D-Ribulose 5-phosphate. 6-Phospho-D-gluconate + NADP+ <=> D-Ribulose 5-phosphate + CO2 + NADPH + H+ (R01528, EC 1.1.1.44). Catalysed by 6-phosphogluconate dehydrogenase: W7S_05640, W7S_13115. Alternatively: 6-Phospho-D-gluconate + NAD+ <=> D-Ribulose 5-phosphate + CO2 + NADH + H+ (R10221, EC 1.1.1.343). Catalysed by 6-phosphogluconate dehydrogenase: W7S_05640, W7S_13115.
4. D-Ribulose 5-phosphate <=> D-Xylulose 5-phosphate (R01529, EC 5.1.3.1). Catalysed by ribulose-phosphate 3-epimerase: W7S_16120.
5. From the product of step 3: D-Ribulose 5-phosphate <=> D-Ribose 5-phosphate. D-Ribose 5-phosphate <=> D-Ribulose 5-phosphate (R01056, EC 5.3.1.6). Catalysed by ribose 5-phosphate isomerase B: W7S_07510.
6. D-Ribose 5-phosphate + D-Xylulose 5-phosphate <=> Sedoheptulose 7-phosphate + D-Glyceraldehyde 3-phosphate. Sedoheptulose 7-phosphate + D-Glyceraldehyde 3-phosphate <=> D-Ribose 5-phosphate + D-Xylulose 5-phosphate (R01641, EC 2.2.1.1). Catalysed by transketolase: W7S_15950.
7. Sedoheptulose 7-phosphate + D-Glyceraldehyde 3-phosphate <=> D-Erythrose 4-phosphate + D-Fructose 6-phosphate (R08575, EC 2.2.1.2). Catalysed by transaldolase: W7S_15810, W7S_15955.
8. D-Erythrose 4-phosphate + D-Xylulose 5-phosphate <=> D-Fructose 6-phosphate + D-Glyceraldehyde 3-phosphate. D-Fructose 6-phosphate + D-Glyceraldehyde 3-phosphate <=> D-Erythrose 4-phosphate + D-Xylulose 5-phosphate (R01067, EC 2.2.1.1). Catalysed by transketolase: W7S_15950.
9. D-Fructose 6-phosphate <=> alpha-D-Glucose 6-phosphate. alpha-D-Glucose 6-phosphate <=> D-Fructose 6-phosphate (R13199, EC 5.3.1.9). Catalysed by glucose-6-phosphate isomerase: pgi (W7S_04640).
10. alpha-D-Glucose 6-phosphate <=> beta-D-Glucose 6-phosphate (R02739, EC 5.3.1.9). Catalysed by glucose-6-phosphate isomerase: pgi.

## Trans-cinnamate degradation, trans-cinnamate => acetyl-CoA (module M00545, complete in this genome)
1. trans-Cinnamate <=> cis-3-(3-Carboxyethenyl)-3,5-cyclohexadiene-1,2-diol. trans-Cinnamate + Oxygen + NADH + H+ <=> cis-3-(3-Carboxyethenyl)-3,5-cyclohexadiene-1,2-diol + NAD+ (R06783, EC 1.14.12.19). Catalysed by 3-phenylpropionate/trans-cinnamate dioxygenase ferredoxin reductase component: W7S_13005.
2. cis-3-(3-Carboxyethenyl)-3,5-cyclohexadiene-1,2-diol <=> trans-2,3-Dihydroxycinnamate. Reaction R06785. No gene is listed for this step.
3. From the substrate of step 1: trans-Cinnamate => trans-3-Hydroxycinnamate. Reaction R06781. No gene is listed for this step.
4. trans-3-Hydroxycinnamate <=> trans-2,3-Dihydroxycinnamate. trans-3-Hydroxycinnamate + Oxygen + NADH + H+ <=> trans-2,3-Dihydroxycinnamate + H2O + NAD+ (R06787, EC 1.14.13.127). Catalysed by 3-(3-hydroxy-phenyl)propionate hydroxylase: mhpA (W7S_03590).
5. trans-2,3-Dihydroxycinnamate <=> 2-Hydroxy-6-ketononatrienedioate. trans-2,3-Dihydroxycinnamate + Oxygen <=> 2-Hydroxy-6-ketononatrienedioate (R06788, EC 1.13.11.16). Catalysed by 2,3-dihydroxyphenylpropionate 1,2-dioxygenase: mhpB (W7S_03595).
6. 2-Hydroxy-6-ketononatrienedioate <=> 2-Hydroxy-2,4-pentadienoate. 2-Hydroxy-6-ketononatrienedioate + H2O <=> 2-Hydroxy-2,4-pentadienoate + Fumarate (R06789, EC 3.7.1.14). Catalysed by 2-hydroxy-6-oxonona-2,4-dienedioate hydrolase: W7S_03585, W7S_03890.
7. 2-Hydroxy-2,4-pentadienoate <=> 4-Hydroxy-2-oxopentanoate. 2-Hydroxy-2,4-pentadienoate + H2O <=> 4-Hydroxy-2-oxopentanoate (R02601, EC 4.2.1.80). Catalysed by 2-keto-4-pentenoate hydratase: W7S_02620.
8. 4-Hydroxy-2-oxopentanoate <=> Acetaldehyde. Acetaldehyde + Pyruvate <=> 4-Hydroxy-2-oxopentanoate (R00750, EC 4.1.3.39). Catalysed by 4-hydroxy 2-oxovalerate aldolase: W7S_02630.
9. Acetaldehyde <=> Acetyl-CoA. Acetaldehyde + CoA + NAD+ <=> Acetyl-CoA + NADH + H+ (R00228, EC 1.2.1.10). Catalysed by acetaldehyde dehydrogenase: W7S_02625.

## Assimilatory sulfate reduction, sulfate => H2S (module M00176, complete in this genome)
1. Sulfate <=> Adenylyl sulfate. ATP + Sulfate <=> Diphosphate + Adenylyl sulfate (R00529, EC 2.7.7.4). Catalysed by bifunctional enzyme CysN/CysC: W7S_06485; sulfate adenylyltransferase subunit 2: W7S_06480; sulfate adenylyltransferase: sat (W7S_06020).
2. Adenylyl sulfate <=> 3'-Phosphoadenylyl sulfate. ATP + Adenylyl sulfate <=> ADP + 3'-Phosphoadenylyl sulfate (R00509, EC 2.7.1.25). Catalysed by adenylylsulfate kinase: W7S_06015; bifunctional enzyme CysN/CysC: W7S_06485.
3. 3'-Phosphoadenylyl sulfate <=> Sulfite. Thioredoxin + 3'-Phosphoadenylyl sulfate <=> Thioredoxin disulfide + Sulfite + Adenosine 3',5'-bisphosphate (R02021, EC 1.8.4.8). Catalysed by phosphoadenosine phosphosulfate reductase: W7S_07880.
4. Sulfite <=> Hydrogen sulfide. Hydrogen sulfide + 3 NADP+ + 3 H2O <=> Sulfite + 3 NADPH + 3 H+ (R00858, EC 1.8.1.2). Catalysed by sulfite reductase (NADPH) flavoprotein alpha-component: W7S_09305, W7S_09560. Alternatively: Hydrogen sulfide + 6 Oxidized ferredoxin + 3 H2O <=> Sulfite + 6 Reduced ferredoxin + 6 H+ (R00859, EC 1.8.7.1). Catalysed by sulfite reductase (ferredoxin): W7S_07885, W7S_09980.

## Methylcitrate cycle (module M00982, complete in this genome)
1. Oxaloacetate + Propanoyl-CoA <=> 2-Methylcitrate. 2-Methylcitrate + CoA <=> Propanoyl-CoA + Oxaloacetate + H2O (R00931, EC 2.3.3.5). Catalysed by 2-methylcitrate synthase: W7S_01470.
2. 2-Methylcitrate <=> 2-Methyl-trans-aconitate. Reaction R11263. No gene is listed for this step.
3. 2-Methyl-trans-aconitate <=> (Z)-But-2-ene-1,2,3-tricarboxylate. Reaction R11264. No gene is listed for this step.
- Alternative to steps 2-3: 2-Methylcitrate <=> (Z)-But-2-ene-1,2,3-tricarboxylate. 2-Methylcitrate <=> (Z)-But-2-ene-1,2,3-tricarboxylate + H2O (R04424, EC 4.2.1.79). Catalysed by 2-methylcitrate dehydratase: W7S_01480, W7S_25375.
4. (Z)-But-2-ene-1,2,3-tricarboxylate <=> (2S,3R)-3-Hydroxybutane-1,2,3-tricarboxylate. Reaction R04425. No gene is listed for this step.
5. (2S,3R)-3-Hydroxybutane-1,2,3-tricarboxylate <=> Succinate. (2S,3R)-3-Hydroxybutane-1,2,3-tricarboxylate <=> Pyruvate + Succinate (R00409, EC 4.1.3.30). Catalysed by isocitrate/methylisocitrate lyase: W7S_12690, W7S_22995; methylisocitrate lyase: W7S_01475.
6. Succinate <=> Fumarate. Quinone + Succinate <=> Hydroquinone + Fumarate (R02164, EC 1.3.5.1). Catalysed by succinate dehydrogenase flavoprotein subunit: sdhA (W7S_20785), sdhA (W7S_24145); succinate dehydrogenase iron-sulfur subunit: W7S_09215, sdhB (W7S_20790), W7S_24150; succinate dehydrogenase cytochrome b subunit: W7S_20775; succinate dehydrogenase membrane anchor subunit: W7S_20780.
7. Fumarate <=> (S)-Malate. (S)-Malate <=> Fumarate + H2O (R01082, EC 4.2.1.2). Catalysed by fumarate hydratase, class II: fumC (W7S_05510).
8. (S)-Malate <=> Oxaloacetate. (S)-Malate + NAD+ <=> Oxaloacetate + NADH + H+ (R00342, EC 1.1.1.37). Catalysed by malate dehydrogenase: W7S_06285. Alternatively: (S)-Malate + Quinone <=> Oxaloacetate + Hydroquinone (R00361, EC 1.1.5.4). Catalysed by malate dehydrogenase (quinone): W7S_17680.

## Dissimilatory nitrate reduction, nitrate => ammonia (module M00530, complete in this genome)
1. Nitrate <=> Nitrite. Nitrite + Acceptor + H2O <=> Nitrate + Reduced acceptor (R00798, EC 1.7.99.-). Catalysed by nitrate reductase / nitrite oxidoreductase, alpha subunit: W7S_05925; nitrate reductase / nitrite oxidoreductase, beta subunit: W7S_05930; nitrate reductase gamma subunit: W7S_05940. Alternatively: Nitrate + Hydroquinone <=> Nitrite + Quinone + H2O (R09497, EC 1.7.5.1). Catalysed by nitrate reductase / nitrite oxidoreductase, alpha subunit: W7S_05925; nitrate reductase / nitrite oxidoreductase, beta subunit: W7S_05930; nitrate reductase gamma subunit: W7S_05940.
2. Nitrite <=> Ammonia. Ammonia + 3 NAD+ + 2 H2O <=> Nitrite + 3 NADH + 3 H+ (R00787, EC 1.7.1.15). Catalysed by nitrite reductase (NADH) large subunit: W7S_24120; nitrite reductase (NADH) small subunit: W7S_24115.

## Phosphate acetyltransferase-acetate kinase pathway, acetyl-CoA => acetate (module M00579, complete in this genome)
1. Acetyl-CoA <=> Acetyl phosphate. Acetyl-CoA + Orthophosphate <=> CoA + Acetyl phosphate (R00230, EC 2.3.1.8). Catalysed by phosphate acetyltransferase: W7S_23440.
2. Acetyl phosphate <=> Acetate. ATP + Acetate <=> ADP + Acetyl phosphate (R00315, EC 2.7.2.1). Catalysed by acetate kinase: W7S_23435.

## Reductive citrate cycle (Arnon-Buchanan cycle) (module M00173, partly present)
1. Acetyl-CoA <=> Pyruvate. 2 Reduced ferredoxin + Acetyl-CoA + CO2 + 2 H+ <=> 2 Oxidized ferredoxin + Pyruvate + CoA (R01196, EC 1.2.7.11). Catalysed by 2-oxoglutarate/2-oxoacid ferredoxin oxidoreductase subunit alpha: W7S_07555; 2-oxoglutarate/2-oxoacid ferredoxin oxidoreductase subunit beta: W7S_07560.
2. Pyruvate <=> Phosphoenolpyruvate. ATP + Pyruvate + H2O <=> AMP + Phosphoenolpyruvate + Orthophosphate (R00199, EC 2.7.9.2). Catalysed by pyruvate, water dikinase: W7S_08620, W7S_08650. Alternatively: ATP + Pyruvate + Orthophosphate <=> AMP + Phosphoenolpyruvate + Diphosphate (R00206, EC 2.7.9.1). Catalysed by pyruvate, orthophosphate dikinase: W7S_05670, W7S_08600.
3. Phosphoenolpyruvate <=> Oxaloacetate. Orthophosphate + Oxaloacetate <=> H2O + Phosphoenolpyruvate + CO2 (R00345, EC 4.1.1.31). Catalysed by phosphoenolpyruvate carboxylase: W7S_15990.
- Alternative to steps 2-3: Pyruvate <=> Oxaloacetate. ATP + Pyruvate + HCO3- <=> ADP + Orthophosphate + Oxaloacetate (R00344, EC 6.4.1.1). Catalysed by pyruvate carboxylase: W7S_01465.
4. Oxaloacetate <=> (S)-Malate. Reaction R00342 (W7S_06285), as in step 8 of module M00982.
5. (S)-Malate <=> Fumarate. Reaction R01082 (fumC), as in step 7 of module M00982.
6. Fumarate <=> Succinate. Reaction R02164 (sdhA, W7S_09215, sdhB, W7S_24150, W7S_20775, W7S_20780), as in step 6 of module M00982.
7. Succinate <=> Succinyl-CoA. ATP + Succinate + CoA <=> ADP + Orthophosphate + Succinyl-CoA (R00405, EC 6.2.1.5). Catalysed by succinyl-CoA synthetase alpha subunit: W7S_04670; succinyl-CoA synthetase beta subunit: sucC (W7S_04665).
8. Succinyl-CoA <=> 2-Oxoglutarate. 2 Reduced ferredoxin + Succinyl-CoA + CO2 + 2 H+ <=> 2 Oxidized ferredoxin + 2-Oxoglutarate + CoA (R01197, EC 1.2.7.11, 1.2.7.3). Catalysed by 2-oxoglutarate/2-oxoacid ferredoxin oxidoreductase subunit alpha: W7S_07555; 2-oxoglutarate/2-oxoacid ferredoxin oxidoreductase subunit beta: W7S_07560.
9. 2-Oxoglutarate <=> Isocitrate. Isocitrate + NADP+ <=> 2-Oxoglutarate + CO2 + NADPH + H+ (R00267, EC 1.1.1.42). Catalysed by isocitrate dehydrogenase: W7S_20855, W7S_20860.
10. Isocitrate <=> cis-Aconitate. Isocitrate <=> cis-Aconitate + H2O (R01900, EC 4.2.1.3). Catalysed by aconitate hydratase: W7S_09195, W7S_15605.
11. cis-Aconitate <=> Citrate. Citrate <=> cis-Aconitate + H2O (R01325, EC 4.2.1.3). Catalysed by aconitate hydratase: W7S_09195, W7S_15605.
12. Citrate <=> (3S)-Citryl-CoA. Reaction R01322. No gene is listed for this step.
13. (3S)-Citryl-CoA <=> Oxaloacetate + Acetyl-CoA. Reaction R00354. No gene is listed for this step.

## Reductive pentose phosphate cycle (Calvin cycle) (module M00165, partly present)
1. CO2 + D-Ribulose 1,5-bisphosphate <=> 3-Phospho-D-glycerate. Reaction R00024. No gene is listed for this step.
2. 3-Phospho-D-glycerate <=> 3-Phospho-D-glyceroyl phosphate. ATP + 3-Phospho-D-glycerate <=> ADP + 3-Phospho-D-glyceroyl phosphate (R01512, EC 2.7.2.3). Catalysed by phosphoglycerate kinase: pgk (W7S_16005).
3. 3-Phospho-D-glyceroyl phosphate <=> D-Glyceraldehyde 3-phosphate. D-Glyceraldehyde 3-phosphate + Orthophosphate + NAD+ <=> 3-Phospho-D-glyceroyl phosphate + NADH + H+ (R01061, EC 1.2.1.12). Catalysed by glyceraldehyde 3-phosphate dehydrogenase (phosphorylating): W7S_16010.
4. D-Glyceraldehyde 3-phosphate <=> Glycerone phosphate (R01015, EC 5.3.1.1). Catalysed by triosephosphate isomerase (TIM): tpiA (W7S_16000).
5. D-Glyceraldehyde 3-phosphate + Glycerone phosphate <=> D-Fructose 1,6-bisphosphate. D-Fructose 1,6-bisphosphate <=> Glycerone phosphate + D-Glyceraldehyde 3-phosphate (R01068, EC 4.1.2.13). Catalysed by fructose-bisphosphate aldolase, class I: W7S_25620; fructose-bisphosphate aldolase, class II: W7S_23560.
6. D-Fructose 1,6-bisphosphate <=> D-Fructose 6-phosphate. D-Fructose 1,6-bisphosphate + H2O <=> D-Fructose 6-phosphate + Orthophosphate (R00762, EC 3.1.3.11). Catalysed by fructose-1,6-bisphosphatase II: glpX (W7S_05515).
7. D-Fructose 6-phosphate + D-Glyceraldehyde 3-phosphate <=> D-Erythrose 4-phosphate + D-Xylulose 5-phosphate. Reaction R01067 (W7S_15950), as in step 8 of module M00004.
8. D-Erythrose 4-phosphate + Glycerone phosphate <=> Sedoheptulose 1,7-bisphosphate. Sedoheptulose 1,7-bisphosphate <=> Glycerone phosphate + D-Erythrose 4-phosphate (R01829, EC 4.1.2.13). Catalysed by fructose-bisphosphate aldolase, class I: W7S_25620; fructose-bisphosphate aldolase, class II: W7S_23560.
9. From the product of step 7: D-Erythrose 4-phosphate + D-Fructose 6-phosphate <=> Sedoheptulose 7-phosphate + D-Glyceraldehyde 3-phosphate. Reaction R08575 (W7S_15810, W7S_15955), as in step 7 of module M00004.
10. From the product of step 8: Sedoheptulose 1,7-bisphosphate <=> Sedoheptulose 7-phosphate. Reaction R01845. No gene is listed for this step.
11. Sedoheptulose 7-phosphate + D-Glyceraldehyde 3-phosphate <=> D-Ribose 5-phosphate + D-Xylulose 5-phosphate. Reaction R01641 (W7S_15950), as in step 6 of module M00004.
12. D-Ribose 5-phosphate <=> D-Ribulose 5-phosphate. Reaction R01056 (W7S_07510), as in step 5 of module M00004.
13. From the product of step 11: D-Xylulose 5-phosphate <=> D-Ribulose 5-phosphate. Reaction R01529 (W7S_16120), as in step 4 of module M00004.
14. D-Ribulose 5-phosphate <=> D-Ribulose 1,5-bisphosphate. Reaction R01523. No gene is listed for this step.

## F420 biosynthesis, archaea (module M00378, partly present)
1. 5-Amino-6-(1-D-ribitylamino)uracil <=> 5-Amino-5-(4-hydroxybenzyl)-6-(D-ribitylimino)-5,6-dihydrouracil. 5-Amino-6-(1-D-ribitylamino)uracil + L-Tyrosine + S-Adenosyl-L-methionine <=> 5-Amino-5-(4-hydroxybenzyl)-6-(D-ribitylimino)-5,6-dihydrouracil + Iminoglycine + L-Methionine + 5'-Deoxyadenosine (R12161, EC 2.5.1.147). Catalysed by FO synthase: fbiC (W7S_05970).
2. 5-Amino-5-(4-hydroxybenzyl)-6-(D-ribitylimino)-5,6-dihydrouracil <=> 7,8-Didemethyl-8-hydroxy-5-deazariboflavin. 5-Amino-5-(4-hydroxybenzyl)-6-(D-ribitylimino)-5,6-dihydrouracil + S-Adenosyl-L-methionine <=> 7,8-Didemethyl-8-hydroxy-5-deazariboflavin + Ammonia + L-Methionine + 5'-Deoxyadenosine (R12162, EC 4.3.1.32). Catalysed by FO synthase: fbiC.
3. New starting compound: (2S)-2-Phospholactate <=> (2S)-Lactyl-2-diphospho-5'-guanosine. (2S)-2-Phospholactate + GTP <=> (2S)-Lactyl-2-diphospho-5'-guanosine + Diphosphate (R09397, EC 2.7.7.68). Catalysed by 2-phospho-L-lactate/phosphoenolpyruvate guanylyltransferase: W7S_18275.
4. (2S)-Lactyl-2-diphospho-5'-guanosine + 7,8-Didemethyl-8-hydroxy-5-deazariboflavin <=> Coenzyme F420-0. 7,8-Didemethyl-8-hydroxy-5-deazariboflavin + (2S)-Lactyl-2-diphospho-5'-guanosine <=> Coenzyme F420-0 + GMP (R09398, EC 2.7.8.28). Catalysed by LPPG:FO 2-phospho-L-lactate transferase: W7S_20385.
5. Coenzyme F420-0 <=> Coenzyme F420-1. Coenzyme F420-0 + GTP + L-Glutamate <=> Coenzyme F420-1 + GDP + Orthophosphate (R09399, EC 6.3.2.31). Catalysed by dehydro coenzyme F420 reductase / coenzyme F420-0:L-glutamate ligase / coenzyme F420-1:gamma-L-glutamate ligase: W7S_20390.
6. Coenzyme F420-1 <=> Coenzyme F420. Coenzyme F420-1 + GTP + L-Glutamate <=> Coenzyme F420 + GDP + Orthophosphate (R09400, EC 6.3.2.34). Catalysed by dehydro coenzyme F420 reductase / coenzyme F420-0:L-glutamate ligase / coenzyme F420-1:gamma-L-glutamate ligase: W7S_20390.

## Further reactions
- Acetyl-CoA <=> Malonyl-CoA. ATP + Acetyl-CoA + HCO3- <=> ADP + Orthophosphate + Malonyl-CoA (R00742, EC 6.4.1.2). Catalysed by acetyl-CoA carboxylase biotin carboxyl carrier protein: W7S_20080; acetyl-CoA/propionyl-CoA/long-chain acyl-CoA carboxylase, biotin carboxylase, biotin carboxyl carrier protein: W7S_20565; acetyl-CoA/propionyl-CoA carboxylase carboxyl transferase subunit: W7S_10235.
- 3-Hydroxypropionyl-CoA <=> Propenoyl-CoA. 3-Hydroxypropionyl-CoA <=> Propenoyl-CoA + H2O (R03045, EC 4.2.1.17). Catalysed by enoyl-CoA hydratase: W7S_05385, W7S_07400, W7S_15625, W7S_18680; 3-hydroxyacyl-CoA dehydrogenase / enoyl-CoA hydratase / 3-hydroxybutyryl-CoA epimerase: W7S_04180.
- Propenoyl-CoA <=> Propanoyl-CoA. Propanoyl-CoA + NADP+ <=> Propenoyl-CoA + NADPH + H+ (R00919, EC 1.3.1.-). Catalysed by acrylyl-CoA reductase (NADPH): W7S_19360.
- Propanoyl-CoA <=> (S)-Methylmalonyl-CoA. ATP + Propanoyl-CoA + HCO3- <=> ADP + Orthophosphate + (S)-Methylmalonyl-CoA (R01859, EC 6.4.1.3). Catalysed by propionyl-CoA carboxylase alpha subunit: W7S_04740; acetyl-CoA/propionyl-CoA/long-chain acyl-CoA carboxylase, biotin carboxylase, biotin carboxyl carrier protein: W7S_20565; acetyl-CoA/propionyl-CoA carboxylase carboxyl transferase subunit: W7S_10235; propionyl-CoA/long-chain acyl-CoA carboxylase carboxyl transferase subunit: W7S_20540; acyl-CoA carboxylase epsilon subunit: W7S_20545.
- (S)-Methylmalonyl-CoA <=> (R)-Methylmalonyl-CoA. (R)-Methylmalonyl-CoA <=> (S)-Methylmalonyl-CoA (R02765, EC 5.1.99.1). Catalysed by methylmalonyl-CoA/ethylmalonyl-CoA epimerase: W7S_06725.
- (R)-Methylmalonyl-CoA <=> Succinyl-CoA (R00833, EC 5.4.99.2). Catalysed by methylmalonyl-CoA mutase: W7S_15470, W7S_15475; methylmalonyl-CoA mutase, N-terminal domain: W7S_03460; methylmalonyl-CoA mutase, C-terminal domain: W7S_03465.
- 2-Methylfumaryl-CoA <=> 3-Methylfumaryl-CoA (R09283, EC 5.4.1.3). Catalysed by 2-methylfumaryl-CoA isomerase: W7S_06865.
- 3-Methylfumaryl-CoA <=> (3S)-Citramalyl-CoA. 3-Methylfumaryl-CoA + H2O <=> (3S)-Citramalyl-CoA (R09282, EC 4.2.1.153). Catalysed by 3-methylfumaryl-CoA hydratase: W7S_08350.
- Crotonoyl-CoA <=> (S)-3-Hydroxybutanoyl-CoA. (S)-3-Hydroxybutanoyl-CoA <=> Crotonoyl-CoA + H2O (R03026, EC 4.2.1.17). Catalysed by enoyl-CoA hydratase: W7S_05385, W7S_07400, W7S_15625, W7S_18680; 3-hydroxyacyl-CoA dehydrogenase / enoyl-CoA hydratase / 3-hydroxybutyryl-CoA epimerase: W7S_04180.
- (S)-3-Hydroxybutanoyl-CoA <=> Acetoacetyl-CoA. (S)-3-Hydroxybutanoyl-CoA + NAD+ <=> Acetoacetyl-CoA + NADH + H+ (R01975, EC 1.1.1.35). Catalysed by 3-hydroxyacyl-CoA dehydrogenase / enoyl-CoA hydratase / 3-hydroxybutyryl-CoA epimerase: W7S_04180.
- Acetoacetyl-CoA <=> Acetyl-CoA. 2 Acetyl-CoA <=> CoA + Acetoacetyl-CoA (R00238, EC 2.3.1.16, 2.3.1.9). Catalysed by acetyl-CoA C-acetyltransferase: W7S_02505, W7S_02570, W7S_02675, W7S_04175, W7S_04470, W7S_04675, W7S_05400, W7S_06730, W7S_06860, W7S_06980, W7S_08275, W7S_08285, W7S_08680, W7S_10965, W7S_13015, W7S_13740, W7S_18865, W7S_24175; acetyl-CoA acyltransferase: W7S_03540, W7S_03790, W7S_05785, W7S_09785, W7S_17550, W7S_20215.
- Catechol <=> 2-Hydroxymuconate semialdehyde. Catechol + Oxygen <=> 2-Hydroxymuconate semialdehyde (R00816, EC 1.13.11.2). Catalysed by catechol 2,3-dioxygenase: W7S_08125.
- 2-Hydroxymuconate semialdehyde <=> 2-Hydroxy-2,4-pentadienoate. 2-Hydroxy-2,4-pentadienoate + Formate <=> 2-Hydroxymuconate semialdehyde + H2O (R02604, EC 3.7.1.9). Catalysed by 2-hydroxymuconate-semialdehyde hydrolase: W7S_03620.
- 4-Methylcatechol <=> 2-Hydroxy-5-methyl-cis,cis-muconic semialdehyde. 4-Methylcatechol + Oxygen <=> 2-Hydroxy-5-methyl-cis,cis-muconic semialdehyde (R05295, EC 1.13.11.2). Catalysed by catechol 2,3-dioxygenase: W7S_08125.
- 2-Hydroxy-5-methyl-cis,cis-muconic semialdehyde <=> 2-Hydroxy-cis-hex-2,4-dienoate. 2-Hydroxy-5-methyl-cis,cis-muconic semialdehyde + H2O <=> Formate + 2-Hydroxy-cis-hex-2,4-dienoate (R05865, EC 3.7.1.9). Catalysed by 2-hydroxymuconate-semialdehyde hydrolase: W7S_03620.
- (2S)-Ethylmalonyl-CoA <=> (2R)-Ethylmalonyl-CoA (R09979, EC 5.1.99.1). Catalysed by methylmalonyl-CoA/ethylmalonyl-CoA epimerase: W7S_06725.
- Oxaloacetate + Acetyl-CoA <=> Citrate. Citrate + CoA <=> Acetyl-CoA + H2O + Oxaloacetate (R00351, EC 2.3.3.1, 2.3.3.5). Catalysed by citrate synthase: W7S_01470, W7S_04370, gltA (W7S_04385).
- Isocitrate <=> Oxalosuccinate. Isocitrate + NADP+ <=> Oxalosuccinate + NADPH + H+ (R01899, EC 1.1.1.42). Catalysed by isocitrate dehydrogenase: W7S_20855, W7S_20860.
- Oxalosuccinate <=> 2-Oxoglutarate. Oxalosuccinate <=> 2-Oxoglutarate + CO2 (R00268, EC 1.1.1.42). Catalysed by isocitrate dehydrogenase: W7S_20855, W7S_20860.
- 2-Oxoglutarate <=> L-Glutamate. L-Glutamate + NADP+ + H2O <=> 2-Oxoglutarate + Ammonia + NADPH + H+ (R00248, EC 1.4.1.13). Catalysed by glutamate synthase (NADPH) large chain: W7S_00840; glutamate synthase (NADPH) small chain: gltD (W7S_00845).
- 5-Aminopentanoate <=> 5-Oxopentanoate. 5-Aminopentanoate + 2-Oxoglutarate <=> 5-Oxopentanoate + L-Glutamate (R02274, EC 2.6.1.48). Catalysed by 4-aminobutyrate aminotransferase / (S)-3-amino-2-methylpropionate transaminase / 5-aminovalerate transaminase: W7S_16555.
- 5-Oxopentanoate <=> Glutarate. 5-Oxopentanoate + NAD+ + H2O <=> Glutarate + NADH + H+ (R02401, EC 1.2.1.20). Catalysed by succinate-semialdehyde dehydrogenase / glutarate-semialdehyde dehydrogenase: gabD2 (W7S_14070), gabD1 (W7S_24290).
- Glutaryl-CoA <=> Crotonoyl-CoA. Glutaryl-CoA + Electron-transferring flavoprotein <=> Crotonoyl-CoA + Reduced electron-transferring flavoprotein + CO2 (R02488, EC 1.3.8.6). Catalysed by glutaryl-CoA dehydrogenase: W7S_23475.
- L-2-Aminoadipate 6-semialdehyde <=> L-2-Aminoadipate (R13037). Catalysed by L-aminoadipate-semialdehyde dehydrogenase: W7S_20615.
- Glycine <=> L-Serine. 5,10-Methylenetetrahydrofolate + Glycine + H2O <=> Tetrahydrofolate + L-Serine (R00945, EC 2.1.2.1). Catalysed by glycine hydroxymethyltransferase: glyA (W7S_05480).
- D-Glycerate <=> 2-Phospho-D-glycerate. D-Glycerate + ATP <=> 2-Phospho-D-glycerate + ADP (R08572, EC 2.7.1.165). Catalysed by glycerate 2-kinase: W7S_10625.
- 2-Phospho-D-glycerate <=> Phosphoenolpyruvate. 2-Phospho-D-glycerate <=> Phosphoenolpyruvate + H2O (R00658, EC 4.2.1.11). Catalysed by enolase 1/2/3: eno (W7S_05225).
- 2-(1,2-Epoxy-1,2-dihydrophenyl)acetyl-CoA <=> 2-Oxepin-2(3H)-ylideneacetyl-CoA (R09837, EC 5.3.3.18). Catalysed by 2-(1,2-epoxy-1,2-dihydrophenyl)acetyl-CoA isomerase: W7S_06910, W7S_08250, W7S_09055, W7S_09065.
- 3-Oxo-5,6-dehydrosuberyl-CoA <=> 5-Carboxy-2-pentenoyl-CoA. 3-Oxo-5,6-dehydrosuberyl-CoA + CoA <=> 5-Carboxy-2-pentenoyl-CoA + Acetyl-CoA (R09839, EC 2.3.1.223). Catalysed by 2-(1,2-epoxy-1,2-dihydrophenyl)acetyl-CoA isomerase: W7S_06910, W7S_08250, W7S_09055, W7S_09065.
- 5-Carboxy-2-pentenoyl-CoA <=> (3S)-3-Hydroxyadipyl-CoA. 5-Carboxy-2-pentenoyl-CoA + H2O <=> (3S)-3-Hydroxyadipyl-CoA (R06942, EC 4.2.1.17). Catalysed by enoyl-CoA hydratase: W7S_05385, W7S_07400, W7S_15625, W7S_18680; 3-hydroxyacyl-CoA dehydrogenase / enoyl-CoA hydratase / 3-hydroxybutyryl-CoA epimerase: W7S_04180.
- (3S)-3-Hydroxyadipyl-CoA <=> 3-Oxoadipyl-CoA. (3S)-3-Hydroxyadipyl-CoA + NAD+ <=> 3-Oxoadipyl-CoA + NADH + H+ (R06941, EC 1.1.1.157, 1.1.1.35). Catalysed by 3-hydroxybutyryl-CoA dehydrogenase: W7S_22990; 3-hydroxyacyl-CoA dehydrogenase / enoyl-CoA hydratase / 3-hydroxybutyryl-CoA epimerase: W7S_04180.
